# Purine metabolism - Salmonella enterica subsp. enterica serovar Typhimurium DT104
KEGG pathway send00230
Organism: Salmonella enterica subsp. enterica serovar Typhimurium DT104 (Prokaryotes > Bacteria > Enterobacteria > Salmonella)
Projected from a reference pathway through KEGG orthologs, so not all of it need apply to this organism.
Class: Metabolism > Nucleotide metabolism

[De novo purine biosynthesis, PRPP + glutamine => IMP (module M00048, complete in this genome)]
1) 5-Phospho-alpha-D-ribose 1-diphosphate + L-Glutamine => 5-Phosphoribosylamine. 5-Phosphoribosylamine + Diphosphate + L-Glutamate <=> L-Glutamine + 5-Phospho-alpha-D-ribose 1-diphosphate + H2O (R01072, EC 2.4.2.14). Catalysed by amidophosphoribosyltransferase: purF (DT104_24181).
2) 5-Phosphoribosylamine => 5'-Phosphoribosylglycinamide. ATP + 5-Phosphoribosylamine + Glycine <=> ADP + Orthophosphate + 5'-Phosphoribosylglycinamide (R04144, EC 6.3.4.13). Catalysed by phosphoribosylamine---glycine ligase: purD (DT104_41721).
3) 5'-Phosphoribosylglycinamide => 5'-Phosphoribosyl-N-formylglycinamide. 10-Formyltetrahydrofolate + 5'-Phosphoribosylglycinamide <=> Tetrahydrofolate + 5'-Phosphoribosyl-N-formylglycinamide (R04325, EC 2.1.2.2). Catalysed by phosphoribosylglycinamide formyltransferase 1: purN (DT104_25521). Alternatively: Formate + ATP + 5'-Phosphoribosylglycinamide <=> ADP + Orthophosphate + 5'-Phosphoribosyl-N-formylglycinamide (R06974, EC 6.3.1.21). Catalysed by phosphoribosylglycinamide formyltransferase 2: purT (DT104_18981).
4) 5'-Phosphoribosyl-N-formylglycinamide => 2-(Formamido)-N1-(5'-phosphoribosyl)acetamidine. ATP + 5'-Phosphoribosyl-N-formylglycinamide + L-Glutamine + H2O <=> ADP + Orthophosphate + 2-(Formamido)-N1-(5'-phosphoribosyl)acetamidine + L-Glutamate (R04463, EC 6.3.5.3). Catalysed by phosphoribosylformylglycinamidine synthase: purL (DT104_26171).
5) 2-(Formamido)-N1-(5'-phosphoribosyl)acetamidine => Aminoimidazole ribotide. ATP + 2-(Formamido)-N1-(5'-phosphoribosyl)acetamidine <=> ADP + Orthophosphate + Aminoimidazole ribotide (R04208, EC 6.3.3.1). Catalysed by phosphoribosylformylglycinamidine cyclo-ligase: purM (DT104_25511).
6) Aminoimidazole ribotide => 5-Carboxyamino-1-(5-phospho-D-ribosyl)imidazole. ATP + Aminoimidazole ribotide + HCO3- <=> ADP + Orthophosphate + 5-Carboxyamino-1-(5-phospho-D-ribosyl)imidazole (R07404, EC 6.3.4.18). Catalysed by 5-(carboxyamino)imidazole ribonucleotide synthase: purK (DT104_05641).
7) 5-Carboxyamino-1-(5-phospho-D-ribosyl)imidazole <=> 1-(5-Phospho-D-ribosyl)-5-amino-4-imidazolecarboxylate (R07405, EC 5.4.99.18). Catalysed by 5-(carboxyamino)imidazole ribonucleotide mutase: purE (DT104_05651).
8) 1-(5-Phospho-D-ribosyl)-5-amino-4-imidazolecarboxylate <=> 1-(5'-Phosphoribosyl)-5-amino-4-(N-succinocarboxamide)-imidazole. ATP + 1-(5-Phospho-D-ribosyl)-5-amino-4-imidazolecarboxylate + L-Aspartate <=> ADP + Orthophosphate + 1-(5'-Phosphoribosyl)-5-amino-4-(N-succinocarboxamide)-imidazole (R04591, EC 6.3.2.6). Catalysed by phosphoribosylaminoimidazole-succinocarboxamide synthase: purC (DT104_25391).
9) 1-(5'-Phosphoribosyl)-5-amino-4-(N-succinocarboxamide)-imidazole <=> 1-(5'-Phosphoribosyl)-5-amino-4-imidazolecarboxamide. 1-(5'-Phosphoribosyl)-5-amino-4-(N-succinocarboxamide)-imidazole <=> Fumarate + 1-(5'-Phosphoribosyl)-5-amino-4-imidazolecarboxamide (R04559, EC 4.3.2.2). Catalysed by adenylosuccinate lyase: purB (DT104_12121).
10) 1-(5'-Phosphoribosyl)-5-amino-4-imidazolecarboxamide => 1-(5'-Phosphoribosyl)-5-formamido-4-imidazolecarboxamide. 10-Formyltetrahydrofolate + 1-(5'-Phosphoribosyl)-5-amino-4-imidazolecarboxamide <=> Tetrahydrofolate + 1-(5'-Phosphoribosyl)-5-formamido-4-imidazolecarboxamide (R04560, EC 2.1.2.3). Catalysed by phosphoribosylaminoimidazolecarboxamide formyltransferase / IMP cyclohydrolase: purH (DT104_41731).
11) 1-(5'-Phosphoribosyl)-5-formamido-4-imidazolecarboxamide <=> IMP. IMP + H2O <=> 1-(5'-Phosphoribosyl)-5-formamido-4-imidazolecarboxamide (R01127, EC 3.5.4.10). Catalysed by phosphoribosylaminoimidazolecarboxamide formyltransferase / IMP cyclohydrolase: purH.

[Guanine ribonucleotide biosynthesis, IMP => GDP,GTP (module M00050, complete in this genome)]
1) IMP => Xanthosine 5'-phosphate. IMP + NAD+ + H2O <=> Xanthosine 5'-phosphate + NADH + H+ (R01130, EC 1.1.1.205). Catalysed by IMP dehydrogenase: guaB (DT104_25631).
2) Xanthosine 5'-phosphate => GMP. ATP + Xanthosine 5'-phosphate + Ammonia <=> AMP + Diphosphate + GMP (R01230, EC 6.3.5.2). Catalysed by GMP synthase (glutamine-hydrolysing): guaA (DT104_25621), DT104_24901. Alternatively: ATP + Xanthosine 5'-phosphate + L-Glutamine + H2O <=> AMP + Diphosphate + GMP + L-Glutamate (R01231, EC 6.3.5.2). Catalysed by GMP synthase (glutamine-hydrolysing): guaA, DT104_24901.
3) GMP <=> GDP. ATP + GMP <=> ADP + GDP (R00332, EC 2.7.4.8). Catalysed by guanylate kinase: gmk (DT104_37241).
4) GDP <=> GTP. ATP + GDP <=> ADP + GTP (R00330, EC 2.7.4.6). Catalysed by nucleoside-diphosphate kinase: ndk (DT104_25781).

[Adenine ribonucleotide biosynthesis, IMP => ADP,ATP (module M00049, complete in this genome)]
1) IMP => N6-(1,2-Dicarboxyethyl)-AMP. GTP + IMP + L-Aspartate <=> GDP + Orthophosphate + N6-(1,2-Dicarboxyethyl)-AMP (R01135, EC 6.3.4.4). Catalysed by adenylosuccinate synthase: purA (DT104_43541).
2) N6-(1,2-Dicarboxyethyl)-AMP => AMP. N6-(1,2-Dicarboxyethyl)-AMP <=> Fumarate + AMP (R01083, EC 4.3.2.2). Catalysed by adenylosuccinate lyase: purB.
3) AMP <=> ADP. ATP + AMP <=> 2 ADP (R00127, EC 2.7.4.3). Catalysed by adenylate kinase: adk (DT104_05311).
4) ADP <=> ATP. ATP + NDP <=> ADP + Nucleoside triphosphate (R00331, EC 2.7.4.6). Catalysed by nucleoside-diphosphate kinase: ndk.

[Deoxyribonucleotide biosynthesis, ADP/GDP/CDP/UDP => dATP/dGTP/dCTP/dUTP (module M00053, complete in this genome)]
1) ADP => dADP. dADP + Thioredoxin disulfide + H2O <=> Thioredoxin + ADP (R02017, EC 1.17.4.1). Catalysed by ribonucleoside-diphosphate reductase alpha chain: nrdA (DT104_23351), nrdE (DT104_28091); ribonucleoside-diphosphate reductase beta chain: nrdB (DT104_23361), nrdF (DT104_28101).
2) dADP <=> dATP. ATP + dADP <=> ADP + dATP (R01137, EC 2.7.4.6). Catalysed by nucleoside-diphosphate kinase: ndk.
3) New starting compound: GDP => dGDP. dGDP + Thioredoxin disulfide + H2O <=> GDP + Thioredoxin (R02019, EC 1.17.4.1). Catalysed by ribonucleoside-diphosphate reductase alpha chain: nrdA, nrdE; ribonucleoside-diphosphate reductase beta chain: nrdB, nrdF.
4) dGDP <=> dGTP. ATP + dGDP <=> ADP + dGTP (R01857, EC 2.7.4.6). Catalysed by nucleoside-diphosphate kinase: ndk.
5) New starting compound: CDP => dCDP. dCDP + Thioredoxin disulfide + H2O <=> Thioredoxin + CDP (R02024, EC 1.17.4.1). Catalysed by ribonucleoside-diphosphate reductase alpha chain: nrdA, nrdE; ribonucleoside-diphosphate reductase beta chain: nrdB, nrdF.
6) dCDP => dCTP. ATP + dCDP <=> ADP + dCTP (R02326, EC 2.7.4.6). Catalysed by nucleoside-diphosphate kinase: ndk.
7) New starting compound: UDP => dUDP. dUDP + Thioredoxin disulfide + H2O <=> Thioredoxin + UDP (R02018, EC 1.17.4.1). Catalysed by ribonucleoside-diphosphate reductase alpha chain: nrdA, nrdE; ribonucleoside-diphosphate reductase beta chain: nrdB, nrdF.
8) dUDP => dUTP. ATP + dUDP <=> ADP + dUTP (R02331, EC 2.7.4.6). Catalysed by nucleoside-diphosphate kinase: ndk.

[Adenine ribonucleotide degradation, AMP => Urate (module M00958, partly present)]
1) AMP => IMP. Reaction R00181. No gene is listed for this step.
2) IMP => Inosine. IMP + H2O <=> Inosine + Orthophosphate (R01126, EC 3.1.3.5, 3.1.3.-). Catalysed by 5'-nucleotidase: nagD (DT104_07041); 5'/3'-nucleotidase: surE (DT104_29251); GMP/IMP 5'-nucleotidase: yrfG (DT104_34801).
3) From the substrate of step 1: AMP => Adenosine. AMP + H2O <=> Adenosine + Orthophosphate (R00183, EC 3.1.3.5). Catalysed by 5'-nucleotidase: nagD; 5'/3'-nucleotidase: surE.
4) Adenosine => Inosine. Adenosine + H2O <=> Inosine + Ammonia (R01560, EC 3.5.4.4). Catalysed by adenosine deaminase: add (DT104_14361); purine-nucleoside/S-methyl-5'-thioadenosine phosphorylase / adenosine deaminase: yfiH (DT104_27111).
5) Inosine <=> Hypoxanthine. Inosine + Orthophosphate <=> Hypoxanthine + alpha-D-Ribose 1-phosphate (R01863, EC 2.4.2.1). Catalysed by purine-nucleoside phosphorylase: xapA (DT104_24751); purine-nucleoside phosphorylase: deoD (DT104_45561); purine-nucleoside/S-methyl-5'-thioadenosine phosphorylase / adenosine deaminase: yfiH; purine/pyrimidine-nucleoside phosphorylase: yaiE (DT104_04351).
6) Hypoxanthine => Xanthine. Reaction R01768 or R01769. No gene is listed for this step.
7) Xanthine => Urate. Reaction R02103 or R02107. No gene is listed for this step.

[Guanine ribonucleotide degradation, GMP => Urate (module M00959, partly present)]
1) GMP => Guanosine. GMP + H2O <=> Guanosine + Orthophosphate (R01227, EC 3.1.3.5, 3.1.3.-). Catalysed by 5'-nucleotidase: nagD; 5'/3'-nucleotidase: surE; GMP/IMP 5'-nucleotidase: yrfG.
2) Guanosine <=> Guanine. Guanosine + Orthophosphate <=> Guanine + alpha-D-Ribose 1-phosphate (R02147, EC 2.4.2.1). Catalysed by purine-nucleoside phosphorylase: xapA; purine-nucleoside phosphorylase: deoD; purine-nucleoside/S-methyl-5'-thioadenosine phosphorylase / adenosine deaminase: yfiH; purine/pyrimidine-nucleoside phosphorylase: yaiE.
3) Guanine => Xanthine. Reaction R01676. No gene is listed for this step.
4) Xanthine => Urate. Reaction R02103 or R02107. No gene is listed for this step.

[Further reactions]
* 5-Hydroxyisourate => 5-Hydroxy-2-oxo-4-ureido-2,5-dihydro-1H-imidazole-5-carboxylate. 5-Hydroxyisourate + H2O <=> 5-Hydroxy-2-oxo-4-ureido-2,5-dihydro-1H-imidazole-5-carboxylate (R06601, EC 3.5.2.17). Catalysed by 5-hydroxyisourate hydrolase: DT104_10791.
* D-Ribose 5-phosphate => 5-Phospho-alpha-D-ribose 1-diphosphate. ATP + D-Ribose 5-phosphate <=> AMP + 5-Phospho-alpha-D-ribose 1-diphosphate (R01049, EC 2.7.6.1). Catalysed by ribose-phosphate pyrophosphokinase: prsA (DT104_17481).
* 1-(5'-Phosphoribosyl)-5-amino-4-imidazolecarboxamide <=> 5-Amino-4-imidazolecarboxyamide. 1-(5'-Phosphoribosyl)-5-amino-4-imidazolecarboxamide + Diphosphate <=> 5-Amino-4-imidazolecarboxyamide + 5-Phospho-alpha-D-ribose 1-diphosphate (R04378, EC 2.4.2.7). Catalysed by adenine phosphoribosyltransferase: apt (DT104_05261).
* AMP => Adenine. AMP + H2O <=> Adenine + D-Ribose 5-phosphate (R00182, EC 3.2.2.4). Catalysed by AMP nucleosidase: amn (DT104_20681); pyrimidine/purine-5'-nucleotide nucleosidase: ygdH (DT104_29671).
* Hypoxanthine => IMP. IMP + Diphosphate <=> Hypoxanthine + 5-Phospho-alpha-D-ribose 1-diphosphate (R01132, EC 2.4.2.8). Catalysed by hypoxanthine phosphoribosyltransferase: hpt (DT104_01751).
* Adenine <=> Deoxyadenosine. Deoxyadenosine + Orthophosphate <=> Adenine + 2-Deoxy-D-ribose 1-phosphate (R02557, EC 2.4.2.1). Catalysed by purine-nucleoside phosphorylase: xapA; purine-nucleoside phosphorylase: deoD.
* dAMP <=> dADP. ATP + dAMP <=> ADP + dADP (R01547, EC 2.7.4.3). Catalysed by adenylate kinase: adk.
* dAMP <=> Deoxyadenosine. dAMP + H2O <=> Deoxyadenosine + Orthophosphate (R02088, EC 3.1.3.5, 3.1.3.89). Catalysed by 5'-nucleotidase: nagD; 5'/3'-nucleotidase: surE; 5'-nucleotidase: DT104_20561; 5'-deoxynucleotidase: DT104_23881.
* Deoxyadenosine => Deoxyinosine. Deoxyadenosine + H2O <=> Deoxyinosine + Ammonia (R02556, EC 3.5.4.4). Catalysed by adenosine deaminase: add.
* Deoxyinosine <=> Hypoxanthine. Deoxyinosine + Orthophosphate <=> Hypoxanthine + 2-Deoxy-D-ribose 1-phosphate (R02748, EC 2.4.2.1). Catalysed by purine-nucleoside phosphorylase: xapA; purine-nucleoside phosphorylase: deoD.
* AMP <=> Adenine. AMP + Diphosphate <=> Adenine + 5-Phospho-alpha-D-ribose 1-diphosphate (R00190, EC 2.4.2.7). Catalysed by adenine phosphoribosyltransferase: apt.
* Inosine <=> IMP. ATP + Inosine <=> ADP + IMP (R01131, EC 2.7.1.73). Catalysed by inosine kinase: gsk (DT104_05341).
* Adenosine <=> Adenine. Adenosine + Orthophosphate <=> Adenine + alpha-D-Ribose 1-phosphate (R01561, EC 2.4.2.1). Catalysed by purine-nucleoside phosphorylase: xapA; purine-nucleoside phosphorylase: deoD; purine-nucleoside/S-methyl-5'-thioadenosine phosphorylase / adenosine deaminase: yfiH; purine/pyrimidine-nucleoside phosphorylase: yaiE.
* Xanthine => Xanthosine 5'-phosphate. Xanthosine 5'-phosphate + Diphosphate <=> Xanthine + 5-Phospho-alpha-D-ribose 1-diphosphate (R02142, EC 2.4.2.22, 2.4.2.8). Catalysed by hypoxanthine phosphoribosyltransferase: hpt; xanthine phosphoribosyltransferase: gpt (DT104_03171).
* Xanthosine 5'-phosphate => Xanthosine. Xanthosine 5'-phosphate + H2O <=> Xanthosine + Orthophosphate (R02719, EC 3.1.3.5). Catalysed by 5'-nucleotidase: nagD; 5'/3'-nucleotidase: surE.
* Xanthosine <=> Xanthine. Xanthosine + Orthophosphate <=> Xanthine + alpha-D-Ribose 1-phosphate (R02297, EC 2.4.2.1). Catalysed by purine-nucleoside phosphorylase: xapA; purine-nucleoside phosphorylase: deoD; purine/pyrimidine-nucleoside phosphorylase: yaiE.
* (S)-Ureidoglycolate <=> Urea + Glyoxylate. (S)-Ureidoglycolate <=> Glyoxylate + Urea (R00776, EC 4.3.2.3). Catalysed by ureidoglycolate lyase: allA (DT104_05581).
* Carbamoyl phosphate => HCO3- + Ammonia. ATP + Ammonia + HCO3- <=> ADP + Carbamoyl phosphate + H2O (R00150, EC 2.7.2.2). Catalysed by carbamate kinase: DT104_44551, arcC (DT104_05631).
* P1,P4-Bis(5'-adenosyl)tetraphosphate => ADP. P1,P4-Bis(5'-adenosyl)tetraphosphate + H2O <=> 2 ADP (R00125, EC 3.6.1.41). Catalysed by bis(5'-nucleosyl)-tetraphosphatase (symmetrical): apaH (DT104_00921).
* ATP => AMP. ATP + H2O <=> AMP + Diphosphate (R00087, EC 3.6.1.9). Catalysed by nucleoside triphosphate diphosphatase: DT104_29521.
* ATP => 3',5'-Cyclic AMP. ATP <=> 3',5'-Cyclic AMP + Diphosphate (R00089, EC 4.6.1.1). Catalysed by adenylate cyclase, class 1: cyaA (DT104_39531).
* 3',5'-Cyclic AMP => AMP. 3',5'-Cyclic AMP + H2O <=> AMP (R00191, EC 3.1.4.53). Catalysed by 3',5'-cyclic-AMP phosphodiesterase: icc (DT104_31791).
* ATP => dATP. ATP + Formate <=> dATP + CO2 + H2O (R11634, EC 1.1.98.6). Catalysed by ribonucleoside-triphosphate reductase (formate): nrdD (DT104_44401).
* GMP => IMP. IMP + Ammonia + NADP+ <=> GMP + NADPH + H+ (R01134, EC 1.7.1.7). Catalysed by GMP reductase: guaC (DT104_01461).
* GMP <=> Guanosine. ATP + Guanosine <=> ADP + GMP (R01228, EC 2.7.1.73). Catalysed by inosine kinase: gsk.
* Guanine => GMP. GMP + Diphosphate <=> Guanine + 5-Phospho-alpha-D-ribose 1-diphosphate (R01229, EC 2.4.2.22, 2.4.2.8). Catalysed by hypoxanthine phosphoribosyltransferase: hpt; xanthine phosphoribosyltransferase: gpt.
* dGTP => dGMP. dGTP + H2O <=> dGMP + Diphosphate (R01855, EC 3.6.1.-). Catalysed by XTP/dITP diphosphohydrolase: DT104_31001.
* dGMP <=> Deoxyguanosine. dGMP + H2O <=> Deoxyguanosine + Orthophosphate (R01968, EC 3.1.3.5, 3.1.3.89). Catalysed by 5'-nucleotidase: nagD; 5'/3'-nucleotidase: surE; 5'-nucleotidase: DT104_20561; 5'-deoxynucleotidase: DT104_23881.
* dGMP <=> dGDP. ATP + dGMP <=> ADP + dGDP (R02090, EC 2.7.4.8). Catalysed by guanylate kinase: gmk.
* N6-Succino-2-amino-2'-deoxyadenylate => dZMP. N6-Succino-2-amino-2'-deoxyadenylate <=> dZMP + Fumarate (R12851, EC 4.3.2.2). Catalysed by adenylosuccinate lyase: purB.
* dZMP => dZDP. dZMP + ATP <=> dZDP + ADP (R12852, EC 2.7.4.8). Catalysed by guanylate kinase: gmk.
* dZDP => dZTP. dZDP + ATP <=> dZTP + ADP (R12853, EC 2.7.4.6). Catalysed by nucleoside-diphosphate kinase: ndk.
* Deoxyguanosine <=> Guanine. Deoxyguanosine + Orthophosphate <=> Guanine + 2-Deoxy-D-ribose 1-phosphate (R01969, EC 2.4.2.1). Catalysed by purine-nucleoside phosphorylase: xapA; purine-nucleoside phosphorylase: deoD.
* dGTP => Deoxyguanosine. dGTP + H2O <=> Deoxyguanosine + Triphosphate (R01856, EC 3.1.5.1). Catalysed by dGTPase: dgt (DT104_02131).
* GTP => GMP. GTP + H2O <=> GMP + Diphosphate (R00426, EC 3.6.1.9). Catalysed by nucleoside triphosphate diphosphatase: DT104_29521.
* GTP => Guanosine 3'-diphosphate 5'-triphosphate. ATP + GTP <=> AMP + Guanosine 3'-diphosphate 5'-triphosphate (R00429, EC 2.7.6.5). Catalysed by GTP pyrophosphokinase: relA (DT104_29541); GTP diphosphokinase / guanosine-3',5'-bis(diphosphate) 3'-diphosphatase: spoT (DT104_37261).
* Guanosine 3'-diphosphate 5'-triphosphate <=> Guanosine 3',5'-bis(diphosphate). Guanosine 3'-diphosphate 5'-triphosphate + H2O <=> Guanosine 3',5'-bis(diphosphate) + Orthophosphate (R03409, EC 3.6.1.11, 3.6.1.40). Catalysed by exopolyphosphatase / guanosine-5'-triphosphate,3'-diphosphate pyrophosphatase: ppx (DT104_25541), gppA (DT104_39321).
* Guanosine 3',5'-bis(diphosphate) <=> GDP. Guanosine 3',5'-bis(diphosphate) + H2O <=> GDP + Diphosphate (R00336, EC 3.1.7.2). Catalysed by GTP diphosphokinase / guanosine-3',5'-bis(diphosphate) 3'-diphosphatase: spoT.
* GTP => 3',5'-Cyclic GMP. GTP <=> 3',5'-Cyclic GMP + Diphosphate (R00434, EC 4.6.1.1). Catalysed by adenylate cyclase, class 1: cyaA.
* GTP => dGTP. GTP + Formate <=> dGTP + CO2 + H2O (R11633, EC 1.1.98.6). Catalysed by ribonucleoside-triphosphate reductase (formate): nrdD.
* ITP => IDP. ITP + H2O <=> IDP + Orthophosphate (R00719, EC 3.6.1.73). Catalysed by inosine/xanthosine triphosphatase: yjjX (DT104_45711).
* IDP <=> ITP. ATP + IDP <=> ADP + ITP (R00722, EC 2.7.4.6). Catalysed by nucleoside-diphosphate kinase: ndk.
* ITP => IMP. ITP + H2O <=> IMP + Diphosphate (R00720, EC 3.6.1.66). Catalysed by XTP/dITP diphosphohydrolase: DT104_31001; nucleoside triphosphate diphosphatase: DT104_29521.
* ADP-ribose => D-Ribose 5-phosphate. ADP-ribose + H2O <=> AMP + D-Ribose 5-phosphate (R01054, EC 3.6.1.13, 3.6.1.-). Catalysed by ADP-ribose diphosphatase: DT104_31811; ADP compounds hydrolase: yrfE (DT104_34781).
* alpha-D-Ribose 1-phosphate <=> D-Ribose 5-phosphate (R01057, EC 5.4.2.2, 5.4.2.7). Catalysed by phosphoglucomutase: pgm (DT104_07211); phosphopentomutase: deoB (DT104_45551).
* XTP => Xanthosine 5'-phosphate. XTP + H2O <=> Xanthosine 5'-phosphate + Diphosphate (R02720, EC 3.6.1.66). Catalysed by XTP/dITP diphosphohydrolase: DT104_31001.
* dIDP <=> dITP. ATP + dIDP <=> ADP + dITP (R03530, EC 2.7.4.6). Catalysed by nucleoside-diphosphate kinase: ndk.
* dITP => 2'-Deoxyinosine 5'-phosphate. dITP + H2O <=> 2'-Deoxyinosine 5'-phosphate + Diphosphate (R03531, EC 3.6.1.66). Catalysed by XTP/dITP diphosphohydrolase: DT104_31001.
* 2',3'-Cyclic AMP => 3'-AMP. 2',3'-Cyclic AMP + H2O <=> 3'-AMP (R03537, EC 3.1.4.16). Catalysed by 2',3'-cyclic-nucleotide 2'-phosphodiesterase / 3'-nucleotidase: cpdB (DT104_43911).
* 3'-AMP => Adenosine. 3'-AMP + H2O <=> Adenosine + Orthophosphate (R01562, EC 3.1.3.6). Catalysed by 2',3'-cyclic-nucleotide 2'-phosphodiesterase / 3'-nucleotidase: cpdB; 5'/3'-nucleotidase: surE.
* 2',3'-Cyclic GMP => Guanosine 3'-phosphate. 2',3'-Cyclic GMP + H2O <=> Guanosine 3'-phosphate (R05135, EC 3.1.4.16). Catalysed by 2',3'-cyclic-nucleotide 2'-phosphodiesterase / 3'-nucleotidase: cpdB.
* Guanosine 3'-phosphate => Guanosine. Guanosine 3'-phosphate + H2O <=> Guanosine + Orthophosphate (R02148, EC 3.1.3.6). Catalysed by 2',3'-cyclic-nucleotide 2'-phosphodiesterase / 3'-nucleotidase: cpdB; 5'/3'-nucleotidase: surE.
* Sulfate => Adenylyl sulfate. ATP + Sulfate <=> Diphosphate + Adenylyl sulfate (R00529, EC 2.7.7.4). Catalysed by sulfate adenylyltransferase subunit 1: cysN (DT104_29321); sulfate adenylyltransferase subunit 2: cysD (DT104_29331).
* Adenylyl sulfate => 3'-Phosphoadenylyl sulfate. ATP + Adenylyl sulfate <=> ADP + 3'-Phosphoadenylyl sulfate (R00509, EC 2.7.1.25). Catalysed by adenylylsulfate kinase: cysC (DT104_29311).

[Modules complete in this genome]
* De novo purine biosynthesis, PRPP + glutamine => IMP (M00048)
* Adenine ribonucleotide biosynthesis, IMP => ADP,ATP (M00049)
* Guanine ribonucleotide biosynthesis, IMP => GDP,GTP (M00050)
* Deoxyribonucleotide biosynthesis, ADP/GDP/CDP/UDP => dATP/dGTP/dCTP/dUTP (M00053)
* PRPP biosynthesis, ribose-5P => PRPP (M00005)
